1496.2544.PATRIC.KEGGprot.bhi (csbl/cdifficile_diet_interactions): Lysine biosynthesis
Organism: an organism or community that the file does not name
12 reactions and 36 genes.
The model file names no subsystems; reactions are grouped by the subsystem or pathway that their identifiers have in BiGG, VMH, KEGG or MetaCyc, so a group may be only a fragment of its pathway.
Identifiers like tli:Tlie_0019 are KEGG genes, often of other species, which seem to stand in for this genome's matching genes.

1. N-Succinyl-LL-2,6-diaminoheptanedioate amidohydrolase, EC 3.5.1.18
   N-Succinyl-L-2,6-diaminopimelate + H2O <=> Succinate + LL-2,6-Diaminopimelate  (cytosol)
   Genes: tli:Tlie_0019 or plx:CW734_04390 or cdc:CD196_0307 or cdc:CD196_1852 or bsj:UP17_02535 or lacy:A4V08_35160 or pub:SAR11_0462 or cdc:CD196_0152 or puf:UFO1_1051 or jeh:EJN90_09380

2. DAPE, EC 5.1.1.7
   LL-2,6-Diaminopimelate <=> meso-2,6-Diaminopimelate  (cytosol)
   Genes: cdc:CD196_2430

3. DAP-decarboxylase, EC 4.1.1.20
   meso-2,6-Diaminopimelate + H+ => L-Lysine + CO2  (cytosol)
   Genes: cdc:CD196_1728 or caer:CSV91_01285 or cdc:CD196_1917

4. Udp-N-Acetylmuramoyl-L-Alanyl-D-Glutamate:(L)-Meso-2,6-Diaminoheptanedioate Gamma-Ligase (Adp-Forming), EC 6.3.2.13
   UDP-N-acetylmuramoyl-L-alanyl-D-glutamate + ATP + meso-2,6-Diaminopimelate => UDP-N-acetylmuramoyl-L-alanyl-D-gamma-glutamyl-meso-2-6-diaminopimelate + ADP + Phosphate + H+  (cytosol)
   Genes: smur:BWP33_05770 or cdc:CD196_2505

5. UDP-N-acetylmuramoyl-L-alanyl-D-glutamyl-meso-2,6-diaminopimeloyl-D-alanyl-D-alanine synthetase, EC 6.3.2.10, 6.3.2.15
   UDP-N-acetylmuramoyl-L-alanyl-D-gamma-glutamyl-meso-2-6-diaminopimelate + ATP + Ala-Ala <=> UDP-N-acetylmuramoyl-L-alanyl-D-glutamyl-6-carboxy-L-lysyl-D-alanyl- D-alanine + ADP + Phosphate + H+  (cytosol)
   Genes: thu:AC731_011185 or dsf:UWK_01734 or halk:CUU95_12670 or cdc:CD196_2496

6. N6-Acetyl-LL-2,6-diaminoheptanedioate amidohydrolase, EC 3.5.1.47
   N-acetyl-LL-2,6-diaminopimelate + H2O <=> LL-2,6-Diaminopimelate + Acetate  (cytosol)
   Genes: cdf:CD630_32210 or mpz:Marpi_0578

7. (S)-2,3,4,5-tetrahydropyridine-2,6-dicarboxylate:NAD(P)+ oxidoreductase, EC 1.3.1.26
   tetrahydrodipicolinate + NAD <=> Dihydrodipicolinate + NADH + H+  (cytosol)
   Genes: cdf:CD630_32290 or cdc:CD196_3040

8. (S)-2,3,4,5-tetrahydropyridine-2,6-dicarboxylate:NAD(P)+ oxidoreductase, EC 1.3.1.26
   NADP + tetrahydrodipicolinate <=> NADPH + H+ + Dihydrodipicolinate  (cytosol)
   Genes: cdf:CD630_32290 or cdc:CD196_3040

9. 2-Aminoadipic Aminotransferase, EC 2.6.1.39
   L-2-Aminoadipate + 2-Oxoglutarate <=> 2-Oxoadipate + L-Glutamate  (cytosol)
   Genes: roc:HF520_02675 or aoe:Clos_1183 or cck:Ccar_08480 or cdc:CD196_3478 or dai:Desaci_2415 or mas:Mahau_2250 or cdrk:B9W14_12950 or dgi:Desgi_0526 or cdc:CD196_2268

10. N-Succinyl-L-2,6-Diaminoheptanedioate:2-Oxoglutarate Amino-Transferase, EC 2.6.1.17
   2-Oxoglutarate + N-Succinyl-L-2,6-diaminopimelate <=> N-Succinyl-L-2-amino-6-oxopimelate + L-Glutamate  (cytosol)
   Genes: cdc:CD196_1901

11. Succinyl-Coa:2,3,4,5-Tetrahydropyridine-2,6-Dicarboxylate N-Succinyltransferase, EC 2.3.1.117
   H2O + Succinyl-CoA + tetrahydrodipicolinate <=> N-Succinyl-L-2-amino-6-oxopimelate + CoA  (cytosol)
   Genes: cdc:CD196_3041

12. Homocitrate Synthase, EC 2.3.3.14, 4.1.3.21
   H2O + Acetyl-CoA + 2-Oxoglutarate => Homocitrate + CoA + H+  (cytosol)
   Genes: cdc:CD196_0781

Genes: thu:AC731_011185, dsf:UWK_01734, halk:CUU95_12670, cdc:CD196_2496, cdc:CD196_1728, caer:CSV91_01285, cdc:CD196_1917, tli:Tlie_0019, plx:CW734_04390, cdc:CD196_0307, cdc:CD196_1852, bsj:UP17_02535, lacy:A4V08_35160, pub:SAR11_0462, cdc:CD196_0152, puf:UFO1_1051, jeh:EJN90_09380, cdf:CD630_32290, cdc:CD196_3040, smur:BWP33_05770, cdc:CD196_2505, cdc:CD196_2430, roc:HF520_02675, aoe:Clos_1183, cck:Ccar_08480, cdc:CD196_3478, dai:Desaci_2415, mas:Mahau_2250, cdrk:B9W14_12950, dgi:Desgi_0526, cdc:CD196_2268, cdf:CD630_32210, mpz:Marpi_0578, cdc:CD196_1901, cdc:CD196_3041, cdc:CD196_0781